Folate transport and metabolism - Staphylococcus aureus subsp. aureus ST228/16035 (MRSA)
KEGG pathway sauq04981
Organism: Staphylococcus aureus subsp. aureus ST228/16035 (MRSA) (Prokaryotes > Bacteria > Bacilli > Staphylococcus)
Genes are placed on KEGG's reference pathway by orthology. The organism may not use every step.
Only part of this genome's gene assignments is listed here.
Class: Organismal Systems > Digestive system

Genes:
  SAI4T8_1010310: Dihydrofolate reductase [K00287; EC 1.5.1.3]
  thyA (SAI4T8_1010320): Thymidylate synthase [K00560; EC 2.1.1.45]
  glyA (SAI4T8_1015570): Serine hydroxymethyltransferase [K00600; EC 2.1.2.1]
  SAI4T8_1011250: 5-formyltetrahydrofolate cyclo-ligase [K01934; EC 6.3.3.2]
